Cardiolipin Biosynthesis CL(i-13:0/i-20:0/i-13:0/a-17:0) (SMP0059633, PW060572)

Organism: Homo sapiens
Category: Disease

Reactions:
1. NADH + Dihydroxyacetone phosphate + Hydrogen Ion => NAD + Glycerol 3-phosphate; catalyst: Glycerol-3-phosphate dehydrogenase [NAD(+)], cytoplasmic (GPD1)
2. Isotridecanoyl-CoA + Glycerol 3-phosphate => Coenzyme A + LPA(i-13:0/0:0); catalyst: Glycerol-3-phosphate acyltransferase 1, mitochondrial (GPAM)
3. LPA(i-13:0/0:0) + Isoeicosanoyl-CoA => Coenzyme A + PA(i-13:0/i-20:0); catalyst: 1-acyl-sn-glycerol-3-phosphate acyltransferase epsilon (AGPAT5)
4. Cytidine triphosphate + PA(i-13:0/i-20:0) => CDP-DG(i-13:0/i-20:0) + Pyrophosphate; catalyst: Phosphatidate cytidylyltransferase 2 (CDS2); EC 2.7.7.41
5. CDP-DG(i-13:0/i-20:0) + Glycerol 3-phosphate => Cytidine monophosphate + PGP(i-13:0/i-20:0); catalyst: CDP-diacylglycerol--glycerol-3-phosphate 3-phosphatidyltransferase, mitochondrial (PGS1); EC 2.7.8.5
6. Water + PGP(i-13:0/i-20:0) => PG(i-13:0/i-20:0) + Phosphate; catalyst: Phosphatidylglycerophosphatase and protein-tyrosine phosphatase 1 (PTPMT1)
7. PG(i-13:0/i-20:0) + CDP-DG(i-13:0/a-17:0) => Cytidine monophosphate + CL(i-13:0/i-20:0/i-13:0/a-17:0); catalyst: Cardiolipin synthase (CRLS1)

Linked pathways:
Glycolysis via Dihydroxyacetone phosphate

Proteins:
Phosphatidate cytidylyltransferase 2 (CDS2, O95674); Cardiolipin synthase (CRLS1, Q9UJA2); CDP-diacylglycerol--glycerol-3-phosphate 3-phosphatidyltransferase, mitochondrial (PGS1, Q32NB8); Glycerol-3-phosphate acyltransferase 1, mitochondrial (GPAM, Q9HCL2); Glycerol-3-phosphate dehydrogenase [NAD(+)], cytoplasmic (GPD1, P21695); Phosphatidylglycerophosphatase and protein-tyrosine phosphatase 1 (PTPMT1, Q8WUK0); 1-acyl-sn-glycerol-3-phosphate acyltransferase epsilon (AGPAT5, Q9NUQ2)

Metabolites:
CDP-DG(i-13:0/a-17:0); CDP-DG(i-13:0/i-20:0); CL(i-13:0/i-20:0/i-13:0/a-17:0); Coenzyme A; Cytidine monophosphate; Cytidine triphosphate; Dihydroxyacetone phosphate; Glycerol 3-phosphate; Hydrogen Ion; Isoeicosanoyl-CoA; Isotridecanoyl-CoA; LPA(i-13:0/0:0); NAD; NADH; PA(i-13:0/i-20:0); PG(i-13:0/i-20:0); PGP(i-13:0/i-20:0); Phosphate; Pyrophosphate; Water

Summary:
Cardiolipin (CL) is an important component of the inner mitochondrial membrane where it constitutes about 20% of the total lipid composition. It is essential for the optimal function of numerous enzymes that are involved in mitochondrial energy metabolism. (Wikipedia) Cardiolipin biosynthesis occurs mainly in the mitochondria, but there also exists an alternative synthesis route for CDP-diacylglycerol that takes place in the endoplasmic reticulum. This second route may supplement this pathway. All membrane-localized enzymes are coloured dark green in the image. First, dihydroxyacetone phosphate (or glycerone phosphate) from glycolysis is used by the cytosolic enzyme glycerol-3-phosphate dehydrogenase [NAD(+)] to synthesize sn-glycerol 3-phosphate. Second, the mitochondrial outer membrane enzyme glycerol-3-phosphate acyltransferase esterifies an acyl-group to the sn-1 position of sn-glycerol 3-phosphate to form 1-acyl-sn-glycerol 3-phosphate (lysophosphatidic acid or LPA). Third, the enzyme 1-acyl-sn-glycerol-3-phosphate acyltransferase converts LPA into phosphatidic acid (PA or 1,2-diacyl-sn-glycerol 3-phosphate) by esterifying an acyl-group to the sn-2 position of the glycerol backbone. PA is then transferred to the inner mitochondrial membrane to continue cardiolipin synthesis. Fourth, magnesium-dependent phosphatidate cytidylyltransferase catalyzes the conversion of PA into CDP-diacylglycerol. Fifth, CDP-diacylglycerol--glycerol-3-phosphate 3-phosphatidyltransferase synthesizes phosphatidylglycerophosphate (PGP). Sixth, phosphatidylglycerophosphatase and protein-tyrosine phosphatase dephosphorylates PGP to form phosphatidylglycerol (PG). Last, cardiolipin synthase catalyzes the synthesis of cardiolipin by transferring a phosphatidyl group from a second CDP-diacylglycerol to PG. It requires a divalent metal cation cofactor. Newly synthesized cardiolipins undergo remodeling, a process carried out by the enzyme tafazzin. A mutated tafazzin gene disrupts this post-synthetic remodeling and causes Barth syndrome (BTHS), an X-linked human disease (PMID: 16973164). BTHS patients seem to lack acyl specificity and consequently, many potential cardiolipin species can exist (PMID: 16226238).

References:
PMID 16678169, PMID 21173190, PMID 22409430, PMID 18238778, PMID 16460752, PMID 24549054, PMID 7772607, PMID 14702039, PMID 17974005